Glycerolipid metabolism - Mycobacterium intracellulare subsp. chimaera
KEGG pathway mchi00561
Organism: Mycobacterium intracellulare subsp. chimaera (Prokaryotes > Bacteria > Actinomycetota > Mycobacterium)
Derived from the reference map by orthology, which does not show that the pathway is active here.
Class: Metabolism > Lipid metabolism

[Reactions]
* sn-Glycerol 3-phosphate => 1-Acyl-sn-glycerol 3-phosphate. sn-Glycerol 3-phosphate + Acyl-CoA <=> 1-Acyl-sn-glycerol 3-phosphate + CoA (R00851, EC 2.3.1.15). Catalysed by glycerol-3-phosphate O-acyltransferase: AN480_08620, AN480_15945.
* 1-Acyl-sn-glycerol 3-phosphate => Phosphatidate. Phosphatidate + CoA <=> 1-Acyl-sn-glycerol 3-phosphate + Acyl-CoA (R02241, EC 2.3.1.51). Catalysed by 1-acyl-sn-glycerol-3-phosphate acyltransferase: AN480_11670.
* 1,2-Diacyl-sn-glycerol => Triacylglycerol. Triacylglycerol + CoA <=> 1,2-Diacyl-sn-glycerol + Acyl-CoA (R02251, EC 2.3.1.20). Catalysed by wax synthase / diacylglycerol O-acyltransferase: AN480_14890, AN480_01580, AN480_10000, AN480_25330, AN480_16805, AN480_08610, AN480_21320, AN480_03145; diacylglycerol O-acyltransferase / trehalose O-mycolyltransferase / mycolyltransferase Ag85: AN480_13940, AN480_01125, AN480_26030.
* 1-Acylglycerol => Glycerol. 1-Acylglycerol + H2O <=> Glycerol + Fatty acid (R01351, EC 3.1.1.23). Catalysed by acylglycerol lipase: AN480_25525.
* sn-Glycerol 3-phosphate => Glycerol. sn-Glycerol 3-phosphate + H2O <=> Glycerol + Orthophosphate (R00841, EC 3.1.3.21). Catalysed by glycerol-1-phosphatase: AN480_28730, AN480_15265.
* Glycerol => sn-Glycerol 3-phosphate. ATP + Glycerol <=> ADP + sn-Glycerol 3-phosphate (R00847, EC 2.7.1.30). Catalysed by glycerol kinase: AN480_01830.
* 1,2-Diacyl-sn-glycerol => Phosphatidate. ATP + 1,2-Diacyl-sn-glycerol <=> ADP + Phosphatidate (R02240, EC 2.7.1.107). Catalysed by diacylglycerol kinase (ATP): AN480_11235.
* D-Glyceraldehyde <=> D-Glycerate. D-Glyceraldehyde + NAD+ + H2O <=> D-Glycerate + NADH + H+ (R01752, EC 1.2.1.3). Catalysed by aldehyde dehydrogenase (NAD+): AN480_03015, AN480_05160, AN480_09620, AN480_26115, AN480_25810, AN480_25295, AN480_05245, AN480_09790, AN480_23300, AN480_14990, AN480_06985, AN480_07280, AN480_20955, AN480_08410, AN480_17955, AN480_10725.
* D-Glycerate => 2-Phospho-D-glycerate. D-Glycerate + ATP <=> 2-Phospho-D-glycerate + ADP (R08572, EC 2.7.1.165). Catalysed by glycerate 2-kinase: AN480_11555.
* Glycerol <=> D-Glyceraldehyde. Glycerol + NADP+ <=> D-Glyceraldehyde + NADPH + H+ (R01041, EC 1.1.1.2). Catalysed by alcohol dehydrogenase (NADP+): AN480_19740.
